Path2Models BMID000000141848: Monoterpenoid biosynthesis
Organism: Jannaschia sp. (strain CCS1)
2 reactions.
The model assigns no subsystems; reactions are grouped by the KEGG pathway of their KEGG reaction, so a group may be only a fragment of its pathway. Arrows are two-way because the pipeline did not curate directions.

1. geranyl-diphosphate diphosphate-lyase [(3S)-linalool-forming] (MNXR57240_i), EC 4.2.3.-, 4.2.3.25
   Geranyl diphosphate + H2O ⇌ diphosphate(3-) + (S)-linalool  (intracellular)

2. geranyl-diphosphate diphosphate-lyase [(3R)-linalool-forming] (MNXR57241_i), EC 4.2.3.26
   Geranyl diphosphate + H2O ⇌ diphosphate(3-) + (R)-linalool  (intracellular)